Path2Models BMID000000141143: Starch and sucrose metabolism
Organism: Salmonella typhimurium (strain LT2 / SGSC1412 / ATCC 700720)
33 reactions and 43 genes.
The model assigns no subsystems; reactions are grouped by the KEGG pathway of their KEGG reaction, so a group may be only a fragment of its pathway. Arrows are two-way because the pipeline did not curate directions.

- beta-D-fructofuranose 6-phosphate(2-) ⇌ alpha-D-glucose 6-phosphate(2-) in the intracellular. alpha-D-Glucose 6-phosphate ketol-isomerase (EC 5.3.1.9), encoded by STM2757 or pgi or MetaCyc_GH9O_5189_MONOMER.
- alpha-D-glucose 6-phosphate(2-) ⇌ alpha-D-glucose 1-phosphate(2-) in the intracellular. alpha-D-Glucose 1-phosphate 1,6-phosphomutase (EC 5.4.2.10, 5.4.2.2, 5.4.2.5, 5.4.2.6, 5.4.2.8), encoded by pgm or MetaCyc_GH9O_2836_MONOMER.
- H(+) + diphosphate(3-) + UDP-D-glucose(2-) ⇌ H(+) + UTP (3-) + alpha-D-glucose 1-phosphate(2-) in the intracellular. UTP:alpha-D-glucose-1-phosphate uridylyltransferase (EC 2.7.7.9), encoded by galU or galF or MetaCyc_GH9O_930_MONOMER or MetaCyc_GH9O_1487_MONOMER.
- H2O + UDP-D-glucose(2-) ⇌ 2 H(+) + UMP(2-) + alpha-D-glucose 1-phosphate(2-) in the intracellular. UDP-glucose glucophosphohydrolase (EC 3.6.1.45, 3.6.1.8, 3.6.1.9), encoded by mazG.
- H(+) + diphosphate(3-) + CDP-D-glucose(2-) ⇌ H(+) + CTP(3-) + alpha-D-glucose 1-phosphate(2-) in the intracellular. CTP:alpha-D-glucose-1-phosphate cytidylyltransferase (EC 2.7.7.33), encoded by rfbF.
- H(+) + ATP + alpha-D-glucose 1-phosphate(2-) ⇌ diphosphate(3-) + ADP-D-glucose in the intracellular. ATP:alpha-D-glucose-1-phosphate adenylyltransferase (EC 2.7.7.27), encoded by glgC or MetaCyc_GH9O_4380_MONOMER.
- linear maltodextrin + ADP ⇌ ADP-D-glucose + linear maltodextrin in the intracellular. ADP-glucose:1,4-alpha-D-glucan 4-alpha-D-glucosyltransferase (EC 2.4.1.21), encoded by glgA.
- linear maltodextrin ⇌ starch in the intracellular. 1,4-alpha-D-Glucan:1,4-alpha-D-glucan 6-alpha-D-(1,4-alpha-D-glucano)-transferase (EC 2.4.1.18), encoded by glgB.
- starch ⇌ starch + H2O in the intracellular. 1,4-alpha-D-Glucan glucanohydrolase (EC 3.2.1.1), encoded by amyA or malS.
- linear maltodextrin + alpha-D-glucose 1-phosphate(2-) ⇌ starch + phosphate in the intracellular. 1,4-alpha-D-Glucan:orthophosphate alpha-D-glucosyltransferase (EC 2.4.1.1), encoded by malP or glgP.
- alpha,alpha-trehalose ⇌ starch in the intracellular. R09995, encoded by STM1558 or STM1559 or glgX.
- maltose ⇌ D-glucopyranose + linear maltodextrin in the intracellular. 1,4-alpha-D-Glucan:1,4-alpha-D-glucan 4-alpha-D-glycosyltransferase (EC 2.4.1.25), encoded by malQ or malZ or yihQ.
- alpha,alpha-trehalose + H2O ⇌ 2 D-glucopyranose in the intracellular. alpha,alpha-trehalose glucohydrolase (EC 3.2.1.28), encoded by treA or treF.
- H2O + alpha,alpha-trehalose 6-phosphate(2-) ⇌ D-glucopyranose + beta-D-glucose 6-phosphate(2-) in the intracellular. alpha,alpha-Trehalose-6-phosphate phosphoglucohydrolase (EC 3.2.1.122, 3.2.1.93), encoded by treC.
- beta-D-glucose 1-phosphate(2-) ⇌ beta-D-glucose 6-phosphate(2-) in the intracellular. beta-D-Glucose 1-phosphate 1,6-phosphomutase (EC 5.4.2.6), no gene assigned.
- alpha-D-glucose 1,6-bisphosphate(4-) + alpha-D-glucose ⇌ 2 alpha-D-glucose 1-phosphate(2-) in the intracellular. D-Glucose-1-phosphate:D-glucose-1-phosphate 6-phosphotransferase (EC 2.7.1.41), encoded by agp.
- H(+) + alpha-D-glucose 6-phosphate(2-) + ADP ⇌ ATP + alpha-D-glucose in the intracellular. ATP:alpha-D-glucose 6-phosphotransferase (EC 2.7.1.1, 2.7.1.2), encoded by glk.
- sucrose + H2O ⇌ beta-D-fructofuranose + alpha-D-glucose in the intracellular. sucrose alpha-glucohydrolase (EC 3.2.1.20, 3.2.1.21, 3.2.1.22, 3.2.1.26, 3.2.1.48), encoded by malZ or yihQ.
- H2O + D-glucoside ⇌ a primary alcohol + alpha-D-glucose in the intracellular. D-Glucoside glucohydrolase (EC 3.2.1.21), encoded by bglX.
- maltose + H2O ⇌ 2 alpha-D-glucose in the intracellular. maltose glucohydrolase (EC 3.2.1.20), encoded by malZ or yihQ or malQ.
- H2O + alpha-D-glucose 6-phosphate(2-) ⇌ phosphate + alpha-D-glucose in the intracellular. alpha-D-Glucose 6-phosphate phosphohydrolase (EC 3.1.3.9), encoded by glk.
- H(+) + ADP + beta-D-fructofuranose 6-phosphate(2-) ⇌ beta-D-fructofuranose + ATP in the intracellular. ATP:D-fructose 6-phosphotransferase (EC 2.7.1.1, 2.7.1.4), encoded by yajF or STM4066.
- H(+) + UDP + alpha,alpha-trehalose 6-phosphate(2-) ⇌ alpha-D-glucose 6-phosphate(2-) + UDP-D-glucose(2-) in the intracellular. UDPglucose:D-glucose-6-phosphate 1-alpha-D-glucosyltransferase (EC 2.4.1.15), encoded by otsA or MetaCyc_GH9O_1228_MONOMER.
- H2O + UDP-D-glucose(2-) + 2 NAD(+) ⇌ 3 H(+) + 2 NADH(2-) + UDP-alpha-D-glucuronate(3-) in the intracellular. UDP-glucose:NAD+ 6-oxidoreductase (EC 1.1.1.22), encoded by udg.
- UDP + Cellulose ⇌ UDP-D-glucose(2-) + Cellulose in the intracellular. UDP-glucose:glycogen 4-alpha-D-glucosyltransferase (EC 2.4.1.12), encoded by yhjO.
- H2O + Cellulose ⇌ beta-D-glucose + Cellulose in the intracellular. 1,4-beta-D-Glucan glucohydrolase (EC 3.2.1.21), encoded by bglX.
- H2O + cellobiose ⇌ 2 beta-D-glucose in the intracellular. cellobiose glucohydrolase (EC 3.2.1.21), encoded by bglX.
- H2O + Cellulose ⇌ cellobiose + Cellulose in the intracellular. 1,4-(1,3;1,4)-beta-D-Glucan 4-glucanohydrolase (EC 3.2.1.4, 3.2.1.91), encoded by bcsC.
- H2O + a pectin ⇌ methanol + Pectate in the intracellular. Pectin pectylhydrolase (EC 3.1.1.11), encoded by ybhC.
- 2 H(+) + Sucrose 6-phosphate + Protein histidine ⇌ sucrose + Protein N(pi)-phospho-L-histidine in the intracellular. protein-Npi-phospho-L-histidine:sugar phosphotransferase (EC 2.7.1.69), encoded by STM2570.
- 2 H(+) + alpha,alpha-trehalose 6-phosphate(2-) + Protein histidine ⇌ alpha,alpha-trehalose + Protein N(pi)-phospho-L-histidine in the intracellular. R02780 (EC 2.7.1.69), encoded by crr.
- 2 H(+) + maltose 6'-phosphate(2-) + Protein histidine ⇌ maltose + Protein N(pi)-phospho-L-histidine in the intracellular. Protein-N(pai)-phosphohistidine:sugar N(pai)-phosphotransferase (EC 2.7.1.69), encoded by crr.
- H2O + alpha,alpha-trehalose 6-phosphate(2-) ⇌ alpha,alpha-trehalose + phosphate in the intracellular. Trehalose-6-phosphate phosphohydrolase (EC 3.1.3.12), encoded by otsB or MetaCyc_GH9O_1227_MONOMER.